Nitrogen metabolism in Heyndrickxia coagulans DSM 1 = ATCC 7050
Subsystem of KBase model GCF_000832905.1, a genome-scale metabolic model of Heyndrickxia coagulans DSM 1 = ATCC 7050. It holds 3 reactions and 2 genes.
The model file names no subsystems; reactions are grouped by the subsystem or pathway that their identifiers have in BiGG, VMH, KEGG or MetaCyc, so a group may be only a fragment of its pathway.

- H+ + H2CO3 <-> H2O + CO2 in the cytosol. carbonate hydro-lyase (carbon-dioxide-forming) (EC 4.2.1.1), encoded by BF29_RS07805.
- NADH + 2 O2 + 2 NO <-> NAD + H+ + 2 Nitrate in the cytosol. nitric oxide, NAD(P)H2:oxygen oxidoreductase (EC 1.14.12.17), encoded by hmpA [BF29_RS16750].
- NADPH + 2 O2 + 2 NO <-> NADP + H+ + 2 Nitrate in the cytosol. nitric oxide, NADPH2:oxygen oxidoreductase (EC 1.14.12.17), encoded by hmpA [BF29_RS16750].